Cardiolipin Biosynthesis CL(11:0/i-13:0/15:0/20:0) (SMP0261563)

Organism: Mus musculus
Category: Metabolite Pathway / Metabolic

Summary
Cardiolipin (CL) is an important component of the inner mitochondrial membrane where it constitutes about 20% of the total lipid composition. It is essential for the optimal function of numerous enzymes that are involved in mitochondrial energy metabolism (Wikipedia). Cardiolipin biosynthesis occurs mainly in the mitochondria, but there also exists an alternative synthesis route for CDP-diacylglycerol that takes place in the endoplasmic reticulum. This second route may supplement this pathway. All membrane-localized enzymes are coloured dark green in the image. First, dihydroxyacetone phosphate (or glycerone phosphate) from glycolysis is used by the cytosolic enzyme glycerol-3-phosphate dehydrogenase [NAD(+)] to synthesize sn-glycerol 3-phosphate. Second, the mitochondrial outer membrane enzyme glycerol-3-phosphate acyltransferase esterifies an acyl-group to the sn-1 position of sn-glycerol 3-phosphate to form 1-acyl-sn-glycerol 3-phosphate (lysophosphatidic acid or LPA). Third, the enzyme 1-acyl-sn-glycerol-3-phosphate acyltransferase converts LPA into phosphatidic acid (PA or 1,2-diacyl-sn-glycerol 3-phosphate) by esterifying an acyl-group to the sn-2 position of the glycerol backbone. PA is then transferred to the inner mitochondrial membrane to continue cardiolipin synthesis. Fourth, magnesium-dependent phosphatidate cytidylyltransferase catalyzes the conversion of PA into CDP-diacylglycerol. Fifth, CDP-diacylglycerol--glycerol-3-phosphate 3-phosphatidyltransferase synthesizes phosphatidylglycerophosphate (PGP). Sixth, phosphatidylglycerophosphatase and protein-tyrosine phosphatase dephosphorylates PGP to form phosphatidylglycerol (PG). Last, cardiolipin synthase catalyzes the synthesis of cardiolipin by transferring a phosphatidyl group from a second CDP-diacylglycerol to PG. It requires a divalent metal cation cofactor.

Proteins
Glycerol-3-phosphate dehydrogenase [NAD(+)], cytoplasmic (Gpd1, P13707); Glycerol-3-phosphate dehydrogenase [NAD(+)], cytoplasmic (Gpd1, Q5DTS5); 1-Acyl-sn-glycerol-3-phosphate acyltransferase epsilon (Agpat5, Q9D1E8); 1-acyl-sn-glycerol-3-phosphate acyltransferase epsilon (Agpat5, Q8CGN6); Phosphatidate cytidylyltransferase 2 (Cds2, Q99L43); Phosphatidate cytidylyltransferase 2 (Cds2, Q6NSU1); CDP-diacylglycerol--glycerol-3-phosphate 3-phosphatidyltransferase, mitochondrial (Pgs1, Q8BHF7); CDP-diacylglycerol--glycerol-3-phosphate 3-phosphatidyltransferase, mitochondrial (Pgs1, Q8R4R7); Phosphatidylglycerophosphatase and protein-tyrosine phosphatase 1 (Ptpmt1, Q66GT5); Phosphatidylglycerophosphatase and protein-tyrosine phosphatase 1 (Ptpmt1, Q9D622); Glycerol-3-phosphate acyltransferase; Cardiolipin synthase

Genes in the diagram
Gpam, Crls1

Metabolites
CDP-DG(15:0/20:0); Coenzyme A; Cytidine monophosphate; Cytidine triphosphate; Dihydroxyacetone phosphate; Glycerol 3-phosphate; Hydrogen Ion; Isotridecanoyl-CoA; NAD; NADH; PG(16:0/16:0); Phosphate; Pyrophosphate; Undecanoyl-CoA; Water

Reactions among these elements
1. Dihydroxyacetone phosphate + NADH => Glycerol 3-phosphate + NAD; catalysed by Glycerol-3-phosphate dehydrogenase [NAD(+)], cytoplasmic (Gpd1)

References
PMID 3027100, PMID 3755721, PMID 3015943, PMID 1721057, PMID 16682971, PMID 16141072